P3_H11 (Mvgnu/glyclact): Aromatic Compounds Degradation, Toluene Pathway
Organism: an organism or community that the file does not name
14 reactions and 1 gene.
The model file names no subsystems; reactions are grouped by the subsystem or pathway that their identifiers have in BiGG, VMH, KEGG or MetaCyc, so a group may be only a fragment of its pathway.

- 2-Hydroxymuconate semialdehyde + H2O + NAD+ -> 2-Hydroxymuconate + 3 H+ + NADH in the cytosol. 2 Hydroxymuconate semialdehyde (EC 1.2.1.85), no gene assigned. Rhea 34219, 34220; KEGG R02762; MetaNetX MNXR126712.
- 2-Hydroxymuconate <-> 4-oxalocrotonate in the cytosol. 4 oxalocrotonate tautomerase (EC 5.3.2.6), encoded by FBBCLEJG_01942. Rhea 32211, 32212; KEGG R03966; MetaNetX MNXR126540.
- H+ + 4-oxalocrotonate -> CO2 + 2-Oxopent-4-enoate in the cytosol. 4 oxalocrotonate decarboxylase, no gene assigned. MetaNetX MNXR126192.
- H+ + NADH + O2 + P-methyltoluene -> 4-methylbenzyl alcohol + H2O + NAD+ in the cytosol. Toluene monooxygenase  pWW0 (EC 1.14.13.-), no gene assigned. KEGG R05288; MetaNetX MNXR103354.
- 4-methylbenzyl alcohol + NAD+ -> P-methylbenzaldehyde + H+ + NADH in the cytosol. Benzyl alcohol dehydrogenase (EC 1.1.1.21, 1.1.1.90), no gene assigned. KEGG R05282; MetaNetX MNXR95030.
- P-methylbenzaldehyde + H2O + NAD+ -> 2 H+ + NADH + P-toluate in the cytosol. Benzaldehyde dehydrogenase (EC 1.2.1.28, 1.2.1.3, 1.2.1.7), no gene assigned. MetaNetX MNXR95031.
- H+ + NADH + O2 + P-toluate -> Cis-1,2-Dihydroxy-4-methylcyclohexa-3,5-diene-1-carboxylate + NAD+ in the cytosol. Benzoate 1 2 dioxygenase (EC 1.14.12.-, 1.14.12.10), no gene assigned. KEGG R05290; MetaNetX MNXR103333.
- Cis-1,2-Dihydroxy-4-methylcyclohexa-3,5-diene-1-carboxylate + NAD+ -> 4-Methylcatechol + CO2 + NADH in the cytosol. 1 2 dihydrodihydroxybenzoate dehydrogenase (EC 1.3.1.67), no gene assigned. Rhea 24228, 24229; KEGG R05292; MetaNetX MNXR97355.
- 4-Methylcatechol + O2 -> H+ + 2-Hydroxy-5-methyl-cis,cis-muconic semialdehyde in the cytosol. Catechol 2 3 dioxygenase (EC 1.13.11.2), no gene assigned. KEGG R05295; MetaNetX MNXR95032.
- H2O + 2-Hydroxy-5-methyl-cis,cis-muconic semialdehyde + NAD+ -> 2 H+ + 2-Hydroxy-5-methyl-cis,cis-muconate + NADH in the cytosol. 2 Hydroxymuconate semialdehyde (EC 1.2.1.32, 1.2.1.85), no gene assigned. KEGG R05353; MetaNetX MNXR100670.
- 2-Hydroxy-5-methyl-cis,cis-muconate <-> 2-oxo-5-methyl-cis-muconate in the cytosol. 4 oxalocrotonate tautomerase  pXylene (EC 5.3.2.6), encoded by FBBCLEJG_01942. KEGG R05389; MetaNetX MNXR95048.
- 2-oxo-5-methyl-cis-muconate + H+ -> 2-Hydroxy-cis-hex-2,4-dienoate + CO2 in the cytosol. 4 oxalocrotonate decarboxylase p xylene (EC 4.1.1.77), no gene assigned. KEGG R05374; MetaNetX MNXR137953.
- 2-Hydroxy-cis-hex-2,4-dienoate + H2O -> 4-Hydroxy-2-oxohexanoic acid in the cytosol. 2 oxopent 4 enoate hydratase p xylene (EC 4.2.1.132, 4.2.1.80), no gene assigned. KEGG R05864; MetaNetX MNXR138673.
- 4-Hydroxy-2-oxohexanoic acid -> Propanal + Pyruvate in the cytosol. 4-hydroxy-2-oxopentanoate aldolase(p-xylene) (EC 4.1.2.n4, 4.1.3.39, 4.1.3.43), no gene assigned. KEGG R05298; MetaNetX MNXR100680.